One subsystem of KBase model GCF_000014385.1, a genome-scale metabolic model of Oenococcus oeni PSU-1: 11 reactions and 9 genes.
The model file names no subsystems; reactions are grouped by the subsystem or pathway that their identifiers have in BiGG, VMH, KEGG or MetaCyc, so a group may be only a fragment of its pathway.

- Acetyl-CoA + L-Serine => CoA + O-Acetyl-L-serine in the cytosol. acetyl-CoA:L-serine O-acetyltransferase (EC 2.3.1.30), encoded by OEOE_RS08475.
- H2O + 5-Methylthioadenosine <=> Adenine + 5-Methylthio-D-ribose in the cytosol. Methylthioadenosine methylthioribohydrolase (EC 3.2.2.16, 3.2.2.9), encoded by OEOE_RS05325.
- H2O + S-Adenosyl-homocysteine <=> Adenine + S-Ribosylhomocysteine in the cytosol. S-Adenosyl-L-homocysteine homocysteinylribohydrolase (EC 3.2.2.9), encoded by OEOE_RS05325.
- H2O + L-Cysteine => NH3 + Pyruvate + H+ + H2S in the cytosol. L-Cysteine hydrogen-sulfide-lyase (deaminating; pyruvate-forming) (EC 4.1.99.1, 4.4.1.1, 4.4.1.28), encoded by OEOE_RS08480 or OEOE_RS03660.
- H2S + O-Succinyl-L-homoserine => Succinate + Homocysteine in the cytosol. O4-succinyl-L-homoserine:hydrogen sulfide S-(3-amino-3-carboxypropyl)transferase (EC 2.5.1.-, 2.5.1.48), encoded by OEOE_RS01140.
- Homocysteine + 5-Methyltetrahydrofolate => L-Methionine + Tetrahydrofolate in the cytosol. 5-Methyltetrahydrofolate:L-homocysteine S-methyltransferase (EC 2.1.1.13), no gene assigned.
- H2O + ATP + L-Methionine => Phosphate + PPi + S-Adenosyl-L-methionine + H+ in the cytosol. ATP:L-methionine S-adenosyltransferase (EC 2.5.1.6), encoded by OEOE_RS04030.
- H2O + L-Methionine + trdox <=> L-Methionine S-oxide + trdrd in the cytosol. L-methionine:oxidized-thioredoxin S-oxidoreductase (EC 1.8.4.13, 1.8.4.14), encoded by OEOE_RS07415 and OEOE_RS02415.
- H2S2O3 + O-Acetyl-L-homoserine + trdrd => Acetate + H+ + Sulfite + Homocysteine + trdox in the cytosol. O-acetyl-L-homoserine acetate-lyase (L-homocysteine forming), encoded by OEOE_RS01140.
- H2S + O-Acetyl-L-homoserine => Acetate + Homocysteine in the cytosol. O-acetyl-L-homoserine:hydrogen sulfide S-(3-amino-3-carboxypropyl)transferase (EC 2.5.1.49, 4.2.99.10), encoded by OEOE_RS01140.
- Succinyl-CoA + L-Homoserine => CoA + O-Succinyl-L-homoserine in the cytosol. Succinyl-CoA:L-homoserine O-succinyltransferase (EC 2.3.1.46), encoded by OEOE_RS03665.

Genes: OEOE_RS08475, OEOE_RS05325, OEOE_RS01140, OEOE_RS08480, OEOE_RS03660, OEOE_RS04030, OEOE_RS07415, OEOE_RS02415, OEOE_RS03665

Subsystem: Cysteine and methionine metabolism